Peptide metabolism in Lachnoclostridium sp YL32
Subsystem of AGORA2 Lachnoclostridium sp YL32, a genome-scale metabolic model of Lachnoclostridium sp YL32, version 2.01. It holds 18 reactions and 4 genes.
Reactions are grouped by the subsystem they have in other AGORA2 strains.

1. Hydrolysis of L-alanyl-L-aspartate, EC 3.4.11.23
   L-alanyl-L-aspartate + H2O ⇌ L-alanine + L-aspartate  (cytoplasm)
   Genes: A4V08_RS18940 or A4V08_RS23390 or A4V08_RS14280 or A4V08_RS06465
   MetaNetX MNXR63966

2. Hydrolysis of L-alanyl-L-glutamine, EC 3.4.11.23
   L-alanyl-L-glutamine + H2O ⇌ L-alanine + L-glutamine  (cytoplasm)
   Genes: A4V08_RS23390 or A4V08_RS18940 or A4V08_RS14280 or A4V08_RS06465
   MetaNetX MNXR63967

3. Hydrolysis of L-alanyl-L-glutamate, EC 3.4.11.23
   L-alanyl-L-glutamate + H2O ⇌ L-alanine + L-glutamate  (cytoplasm)
   Genes: A4V08_RS18940 or A4V08_RS23390 or A4V08_RS14280 or A4V08_RS06465
   MetaNetX MNXR46338

4. Hydrolysis of L-alanylglycine, EC 3.4.11.23
   L-alanylglycine + H2O ⇌ L-alanine + Glycine  (cytoplasm)
   Genes: A4V08_RS23390 or A4V08_RS18940 or A4V08_RS14280 or A4V08_RS06465
   MetaNetX MNXR63968

5. Hydrolysis of L-alanyl-L-histidine, EC 3.4.11.23
   L-alanyl-L-histidine + H2O ⇌ L-alanine + L-histidine  (cytoplasm)
   Genes: A4V08_RS18940 or A4V08_RS23390 or A4V08_RS14280 or A4V08_RS06465
   MetaNetX MNXR63969

6. Hydrolysis of L-alanyl-L-leucine, EC 3.4.11.23
   L-alanyl-L-leucine + H2O ⇌ L-alanine + L-leucine  (cytoplasm)
   Genes: A4V08_RS23390 or A4V08_RS18940 or A4V08_RS14280 or A4V08_RS06465
   MetaNetX MNXR14387

7. Hydrolysis of L-alanyl-L-threonine, EC 3.4.11.23
   L-alanyl-L-threonine + H2O ⇌ L-alanine + L-threonine  (cytoplasm)
   Genes: A4V08_RS23390 or A4V08_RS18940 or A4V08_RS14280 or A4V08_RS06465
   MetaNetX MNXR80879

8. Hydrolysis of L-methionyl-L-alanine, EC 3.4.11.23
   H2O + L-methionyl-L-alanine ⇌ L-alanine + L-methionine  (cytoplasm)
   Genes: A4V08_RS18940 or A4V08_RS23390 or A4V08_RS14280 or A4V08_RS06465
   MetaNetX MNXR80876

9. Hydrolysis of Glycyl-L-methionine, EC 3.4.11.23
   Glycyl-L-methionine + H2O ⇌ Glycine + L-methionine  (cytoplasm)
   Genes: A4V08_RS23390 or A4V08_RS18940 or A4V08_RS14280 or A4V08_RS06465
   MetaNetX MNXR63965

10. Hydrolysis of Glycyl-L-asparagine, EC 3.4.11.23
   Glycyl-L-asparagine + H2O ⇌ L-asparagine + Glycine  (cytoplasm)
   Genes: A4V08_RS18940 or A4V08_RS23390 or A4V08_RS14280 or A4V08_RS06465
   MetaNetX MNXR63971

11. Hydrolysis of Glycyl-L-aspartate, EC 3.4.11.23
   Glycyl-L-aspartate + H2O ⇌ L-aspartate + Glycine  (cytoplasm)
   Genes: A4V08_RS23390 or A4V08_RS18940 or A4V08_RS14280 or A4V08_RS06465
   MetaNetX MNXR63975

12. Hydrolysis of Glycyl-L-glutamine, EC 3.4.11.23
   Glycyl-L-glutamine + H2O ⇌ L-glutamine + Glycine  (cytoplasm)
   Genes: A4V08_RS18940 or A4V08_RS23390 or A4V08_RS14280 or A4V08_RS06465
   MetaNetX MNXR63972

13. Hydrolysis of Glycyl-L-glutamate, EC 3.4.11.23
   Glycyl-L-glutamate + H2O ⇌ L-glutamate + Glycine  (cytoplasm)
   Genes: A4V08_RS18940 or A4V08_RS23390 or A4V08_RS14280 or A4V08_RS06465
   MetaNetX MNXR63973

14. Hydrolysis of Glycylleucine, EC 3.4.11.2
   Glycylleucine + H2O ⇌ Glycine + L-leucine  (cytoplasm)
   Genes: A4V08_RS23390 or A4V08_RS18940 or A4V08_RS14280 or A4V08_RS06465
   MetaNetX MNXR100349

15. Hydrolysis of Glycylphenylalanine, EC 3.4.11.2
   Glycylphenylalanine + H2O ⇌ Glycine + L-phenylalanine  (cytoplasm)
   Genes: A4V08_RS18940 or A4V08_RS23390 or A4V08_RS14280 or A4V08_RS06465
   MetaNetX MNXR100357

16. Hydrolysis of Prolylglycine, EC 3.4.13.18
   Glycylproline + H2O ⇌ Glycine + L-proline  (cytoplasm)
   Genes: A4V08_RS23390 or A4V08_RS18940 or A4V08_RS14280 or A4V08_RS06465
   MetaNetX MNXR100360

17. Hydrolysis of Glycyl-L-tyrosine, EC 3.4.11.23
   Glycyl-L-tyrosine + H2O ⇌ Glycine + L-tyrosine  (cytoplasm)
   Genes: A4V08_RS18940 or A4V08_RS23390 or A4V08_RS14280 or A4V08_RS06465
   MetaNetX MNXR29607

18. Gly-Cys aminopeptidase
   Gly-Cys + H2O → L-cysteine + Glycine  (cytoplasm)
   Genes: A4V08_RS23390 or A4V08_RS18940 or A4V08_RS14280 or A4V08_RS06465
   MetaNetX MNXR29604

Genes: A4V08_RS18940, A4V08_RS23390, A4V08_RS14280, A4V08_RS06465